2-Oxocarboxylic acid metabolism - Kluyveromyces marxianus
KEGG pathway kmx01210
Organism: Kluyveromyces marxianus (Eukaryotes > Fungi > Ascomycetes > Saccharomycetes)
Projected from a reference pathway through KEGG orthologs, so not all of it need apply to this organism.
Class: Pathway map

2-Oxocarboxylic acids, also called 2-oxo acids and alpha-keto acids, are the most elementary set of metabolites that includes pyruvate (2-oxopropanoate), 2-oxobutanoate, oxaloacetate (2-oxosuccinate) and 2-oxoglutarate. This diagram illustrates the architecture of chain extension and modification reaction modules for 2-oxocarboxylic acids. The chain extension module RM001 is a tricarboxylic pathway where acetyl-CoA derived carbon is used to extend the chain length by one. The chain modification modules RM002 (including RM032) and RM033, together with a reductive amination step (RC00006 or RC00036), generate basic and branched-chain amino acids, respectively. The modification module RM030 is used in the biosynthesis of glucosinolates, a class of plant secondary metabolites, for conversion to oxime followed by addition of thio-glucose moiety. Furthermore, the chain extension from 2-oxoadipate to 2-oxosuberate is followed by coenzyme B biosynthesis in methonogenic archaea.

Valine/isoleucine biosynthesis, pyruvate => valine / 2-oxobutanoate => isoleucine (module M00019, complete in this genome):
1) Pyruvate => (S)-2-Acetolactate. (S)-2-Acetolactate + CO2 <=> 2 Pyruvate (R00226, EC 2.2.1.6). Catalysed by acetolactate synthase I/II/III large subunit: ILV2 (KLMA_30105); acetolactate synthase I/III small subunit: ILV6 (KLMA_30148).
2) (S)-2-Acetolactate <=> 3-Hydroxy-3-methyl-2-oxobutanoic acid (R05071, EC 1.1.1.86). Catalysed by ketol-acid reductoisomerase: ILV5 (KLMA_30631).
3) 3-Hydroxy-3-methyl-2-oxobutanoic acid => (R)-2,3-Dihydroxy-3-methylbutanoate. (R)-2,3-Dihydroxy-3-methylbutanoate + NADP+ <=> 3-Hydroxy-3-methyl-2-oxobutanoic acid + NADPH + H+ (R04440, EC 1.1.1.86). Catalysed by ketol-acid reductoisomerase: ILV5.
  Alternative to steps 2-3: (S)-2-Acetolactate => (R)-2,3-Dihydroxy-3-methylbutanoate. (R)-2,3-Dihydroxy-3-methylbutanoate + NADP+ <=> (S)-2-Acetolactate + NADPH + H+ (R04439, EC 1.1.1.86). Catalysed by ketol-acid reductoisomerase: ILV5.
4) (R)-2,3-Dihydroxy-3-methylbutanoate => 3-Methyl-2-oxobutanoic acid. (R)-2,3-Dihydroxy-3-methylbutanoate <=> 3-Methyl-2-oxobutanoic acid + H2O (R04441, EC 4.2.1.9). Catalysed by dihydroxy-acid dehydratase: ILV3 (KLMA_40259).
5) 3-Methyl-2-oxobutanoic acid <=> L-Valine. L-Valine + 2-Oxoglutarate <=> 3-Methyl-2-oxobutanoic acid + L-Glutamate (R01214, EC 2.6.1.42). Catalysed by branched-chain amino acid aminotransferase: BAT1 (KLMA_10514).
6) New starting compound: 2-Oxobutanoate => (S)-2-Aceto-2-hydroxybutanoate. Pyruvate + 2-Oxobutanoate <=> (S)-2-Aceto-2-hydroxybutanoate + CO2 (R08648, EC 2.2.1.6). Catalysed by acetolactate synthase I/II/III large subunit: ILV2; acetolactate synthase I/III small subunit: ILV6.
7) (S)-2-Aceto-2-hydroxybutanoate <=> (R)-3-Hydroxy-3-methyl-2-oxopentanoate (R05069, EC 1.1.1.86). Catalysed by ketol-acid reductoisomerase: ILV5.
8) (R)-3-Hydroxy-3-methyl-2-oxopentanoate => (R)-2,3-Dihydroxy-3-methylpentanoate. (R)-2,3-Dihydroxy-3-methylpentanoate + NADP+ <=> (R)-3-Hydroxy-3-methyl-2-oxopentanoate + NADPH + H+ (R05068, EC 1.1.1.86). Catalysed by ketol-acid reductoisomerase: ILV5.
9) (R)-2,3-Dihydroxy-3-methylpentanoate => (S)-3-Methyl-2-oxopentanoic acid. (R)-2,3-Dihydroxy-3-methylpentanoate <=> (S)-3-Methyl-2-oxopentanoic acid + H2O (R05070, EC 4.2.1.9). Catalysed by dihydroxy-acid dehydratase: ILV3.
10) (S)-3-Methyl-2-oxopentanoic acid <=> L-Isoleucine. L-Isoleucine + 2-Oxoglutarate <=> (S)-3-Methyl-2-oxopentanoic acid + L-Glutamate (R02199, EC 2.6.1.42). Catalysed by branched-chain amino acid aminotransferase: BAT1.

Citrate cycle, first carbon oxidation, oxaloacetate => 2-oxoglutarate (module M00010, complete in this genome):
1) Oxaloacetate + Acetyl-CoA => Citrate. Citrate + CoA <=> Acetyl-CoA + H2O + Oxaloacetate (R00351, EC 2.3.3.1). Catalysed by citrate synthase: CIT1 (KLMA_20105), CIT3 (KLMA_70444).
2) Citrate => Isocitrate. Citrate <=> cis-Aconitate + H2O (R01325, EC 4.2.1.3). Catalysed by aconitate hydratase: ACO2b (KLMA_30312). Then: Isocitrate <=> cis-Aconitate + H2O (R01900, EC 4.2.1.3). Catalysed by aconitate hydratase: ACO2b. Alternatively: Citrate <=> Isocitrate (R01324, EC 4.2.1.3). Catalysed by aconitate hydratase: ACO2b.
3) Isocitrate => 2-Oxoglutarate. Isocitrate + NADP+ <=> Oxalosuccinate + NADPH + H+ (R01899, EC 1.1.1.42). Catalysed by isocitrate dehydrogenase: IDP2 (KLMA_30149), IDP1 (KLMA_40470). Then: Oxalosuccinate <=> 2-Oxoglutarate + CO2 (R00268, EC 1.1.1.42). Catalysed by isocitrate dehydrogenase: IDP2, IDP1. Alternatively: Isocitrate + NADP+ <=> 2-Oxoglutarate + CO2 + NADPH + H+ (R00267, EC 1.1.1.42). Catalysed by isocitrate dehydrogenase: IDP2, IDP1. Alternatively: Isocitrate + NAD+ <=> 2-Oxoglutarate + CO2 + NADH + H+ (R00709, EC 1.1.1.41). Catalysed by isocitrate dehydrogenase (NAD+): IDH2 (KLMA_20575), IDH1 (KLMA_80139).

Ornithine biosynthesis, glutamate => ornithine (module M00028, complete in this genome):
1) L-Glutamate => N-Acetyl-L-glutamate. Acetyl-CoA + L-Glutamate <=> CoA + N-Acetyl-L-glutamate (R00259, EC 2.3.1.1). Catalysed by amino-acid N-acetyltransferase: ARG2 (KLMA_20817); glutamate N-acetyltransferase / amino-acid N-acetyltransferase: KLMA_60181.
2) N-Acetyl-L-glutamate => N-Acetyl-L-glutamate 5-phosphate. ATP + N-Acetyl-L-glutamate <=> ADP + N-Acetyl-L-glutamate 5-phosphate (R02649, EC 2.7.2.8). Catalysed by N-acetyl-gamma-glutamyl-phosphate reductase / acetylglutamate kinase: ARG5 (KLMA_70175).
3) N-Acetyl-L-glutamate 5-phosphate => N-Acetyl-L-glutamate 5-semialdehyde. N-Acetyl-L-glutamate 5-semialdehyde + Orthophosphate + NADP+ <=> N-Acetyl-L-glutamate 5-phosphate + NADPH + H+ (R03443, EC 1.2.1.38). Catalysed by N-acetyl-gamma-glutamyl-phosphate reductase / acetylglutamate kinase: ARG5.
4) N-Acetyl-L-glutamate 5-semialdehyde => N-Acetylornithine. N-Acetylornithine + 2-Oxoglutarate <=> N-Acetyl-L-glutamate 5-semialdehyde + L-Glutamate (R02283, EC 2.6.1.11). Catalysed by acetylornithine aminotransferase: ARG8 (KLMA_80395).
5) N-Acetylornithine => L-Ornithine. N-Acetylornithine + L-Glutamate <=> L-Ornithine + N-Acetyl-L-glutamate (R02282, EC 2.3.1.35). Catalysed by glutamate N-acetyltransferase / amino-acid N-acetyltransferase: KLMA_60181.

Lysine biosynthesis, 2-oxoglutarate => 2-oxoadipate (module M00433, complete in this genome):
1) 2-Oxoglutarate + Acetyl-CoA => (R)-2-Hydroxybutane-1,2,4-tricarboxylate. Acetyl-CoA + H2O + 2-Oxoglutarate <=> (R)-2-Hydroxybutane-1,2,4-tricarboxylate + CoA (R00271, EC 2.3.3.14). Catalysed by homocitrate synthase: LYS21 (KLMA_10771), LYS21 (KLMA_60493).
2) (R)-2-Hydroxybutane-1,2,4-tricarboxylate => (Z)-But-1-ene-1,2,4-tricarboxylate. (R)-2-Hydroxybutane-1,2,4-tricarboxylate <=> (Z)-But-1-ene-1,2,4-tricarboxylate + H2O (R03444, EC 4.2.1.-). Catalysed by homoaconitase: ACO2a (KLMA_10153).
3) (Z)-But-1-ene-1,2,4-tricarboxylate => Homoisocitrate. Homoisocitrate <=> (Z)-But-1-ene-1,2,4-tricarboxylate + H2O (R04371, EC 4.2.1.36). Catalysed by homoaconitate hydratase: LYS4 (KLMA_30527).
4) Homoisocitrate => 2-Oxoadipate. Homoisocitrate + NAD+ <=> 2-Oxoadipate + CO2 + NADH + H+ (R01934, EC 1.1.1.87). Catalysed by homoisocitrate dehydrogenase: LYS12 (KLMA_80130).

Leucine biosynthesis, 2-oxoisovalerate => 2-oxoisocaproate (module M00432, complete in this genome):
1) 3-Methyl-2-oxobutanoic acid + Acetyl-CoA => alpha-Isopropylmalate. alpha-Isopropylmalate + CoA <=> Acetyl-CoA + 3-Methyl-2-oxobutanoic acid + H2O (R01213, EC 2.3.3.13). Catalysed by 2-isopropylmalate synthase: LEU4 (KLMA_50402), LEU4 (KLMA_60226).
2) alpha-Isopropylmalate => (2R,3S)-3-Isopropylmalate. alpha-Isopropylmalate <=> 2-Isopropylmaleate + H2O (R03968, EC 4.2.1.33). Catalysed by 3-isopropylmalate dehydratase: LEU1 (KLMA_50154). Then: (2R,3S)-3-Isopropylmalate <=> 2-Isopropylmaleate + H2O (R04001, EC 4.2.1.33). Catalysed by 3-isopropylmalate dehydratase: LEU1.
3) (2R,3S)-3-Isopropylmalate => 4-Methyl-2-oxopentanoate. (2R,3S)-3-Isopropylmalate + NAD+ <=> (2S)-2-Isopropyl-3-oxosuccinate + NADH + H+ (R04426, EC 1.1.1.85). Catalysed by 3-isopropylmalate dehydrogenase: LEU2 (KLMA_20483). Then: 4-Methyl-2-oxopentanoate + CO2 <=> (2S)-2-Isopropyl-3-oxosuccinate (R01652). Non-enzymatic.

Further reactions:
  D-erythro-3-Methylmalate => 2-Oxobutanoate. 2-Oxobutanoate + CO2 + NADH + H+ <=> D-erythro-3-Methylmalate + NAD+ (R00994, EC 1.1.1.85). Catalysed by 3-isopropylmalate dehydrogenase: LEU2.
  L-Aspartate => 4-Phospho-L-aspartate. ATP + L-Aspartate <=> ADP + 4-Phospho-L-aspartate (R00480, EC 2.7.2.4). Catalysed by aspartate kinase: HOM3 (KLMA_40342).
  4-Phospho-L-aspartate => L-Aspartate 4-semialdehyde. L-Aspartate 4-semialdehyde + Orthophosphate + NADP+ <=> 4-Phospho-L-aspartate + NADPH + H+ (R02291, EC 1.2.1.11). Catalysed by aspartate-semialdehyde dehydrogenase: HOM2 (KLMA_50503).
  2-Oxoglutarate <=> L-Glutamate. L-Alanine + 2-Oxoglutarate <=> Pyruvate + L-Glutamate (R00258, EC 2.6.1.2). Catalysed by alanine transaminase: ALT1 (KLMA_40139).
  Links 2-Oxoglutarate + L-Phenylalanine and L-Glutamate + Phenylpyruvate. L-Phenylalanine + 2-Oxoglutarate <=> Phenylpyruvate + L-Glutamate (R00694, EC 2.6.1.1, 2.6.1.5, 2.6.1.57). Catalysed by aromatic amino acid aminotransferase I / 2-aminoadipate transaminase: ARO8 (KLMA_20259), ARO8 (KLMA_50151); aspartate aminotransferase, cytoplasmic: AAT2 (KLMA_40083); aspartate aminotransferase, mitochondrial: AAT1 (KLMA_20153).
  Links 2-Oxoglutarate + L-Tyrosine and L-Glutamate + 3-(4-Hydroxyphenyl)pyruvate. L-Tyrosine + 2-Oxoglutarate <=> 3-(4-Hydroxyphenyl)pyruvate + L-Glutamate (R00734, EC 2.6.1.1, 2.6.1.5, 2.6.1.57). Catalysed by aromatic amino acid aminotransferase I / 2-aminoadipate transaminase: ARO8; aspartate aminotransferase, cytoplasmic: AAT2; aspartate aminotransferase, mitochondrial: AAT1.
  2-Oxoglutarate => Succinyl-CoA. 2-Oxoglutarate + CoA + NAD+ <=> Succinyl-CoA + CO2 + NADH + H+ (R08549, EC 1.2.1.105). Catalysed by 2-oxoglutarate dehydrogenase E1 component: KGD1 (KLMA_60541); dihydrolipoyl dehydrogenase: LPD1 (KLMA_60420); 2-oxoglutarate dehydrogenase E2 component (dihydrolipoamide succinyltransferase): KGD2 (KLMA_50493).
  Homoisocitrate => Oxaloglutarate. Homoisocitrate + NAD+ <=> Oxaloglutarate + NADH + H+ (R04862, EC 1.1.1.87). Catalysed by homoisocitrate dehydrogenase: LYS12.
  Oxaloglutarate => 2-Oxoadipate. Oxaloglutarate <=> 2-Oxoadipate + CO2 (R01936, EC 1.1.1.87). Catalysed by homoisocitrate dehydrogenase: LYS12.
  2-Oxoadipate => Glutaryl-CoA. 2-Oxoadipate + CoA + NAD+ <=> Glutaryl-CoA + CO2 + NADH + H+ (R01933, EC 1.2.1.-). Catalysed by dihydrolipoyl dehydrogenase: LPD1; 2-oxoglutarate dehydrogenase E2 component (dihydrolipoamide succinyltransferase): KGD2.
  2-Oxoadipate <=> L-2-Aminoadipate. L-2-Aminoadipate + 2-Oxoglutarate <=> 2-Oxoadipate + L-Glutamate (R01939, EC 2.6.1.39). Catalysed by aromatic amino acid aminotransferase I / 2-aminoadipate transaminase: ARO8.
  Pyruvate => Acetyl-CoA. Pyruvate + CoA + NAD+ <=> Acetyl-CoA + CO2 + NADH + H+ (R00209, EC 1.2.1.104). Catalysed by pyruvate dehydrogenase E1 component subunit alpha: PDA1 (KLMA_20172); pyruvate dehydrogenase E1 component subunit beta: PDB1 (KLMA_20278); dihydrolipoyl dehydrogenase: LPD1; pyruvate dehydrogenase E2 component (dihydrolipoyllysine-residue acetyltransferase): LAT1 (KLMA_60529).
  3-Methyl-2-oxobutanoic acid => 2-Methylpropanoyl-CoA. 3-Methyl-2-oxobutanoic acid + CoA + NAD+ <=> 2-Methylpropanoyl-CoA + CO2 + NADH + H+ (R01210, EC 1.2.1.25). Catalysed by dihydrolipoyl dehydrogenase: LPD1.
  2-Oxobutanoate <=> (S)-2-Aminobutanoate. (S)-2-Aminobutanoate + 2-Oxoglutarate <=> 2-Oxobutanoate + L-Glutamate (R10991, EC 2.6.1.42). Catalysed by branched-chain amino acid aminotransferase: BAT1.
  (S)-3-Methyl-2-oxopentanoic acid => (S)-2-Methylbutanoyl-CoA. (S)-3-Methyl-2-oxopentanoic acid + CoA + NAD+ <=> (S)-2-Methylbutanoyl-CoA + CO2 + NADH + H+ (R03171, EC 1.2.1.25). Catalysed by dihydrolipoyl dehydrogenase: LPD1.
  Oxaloacetate <=> L-Aspartate. L-Aspartate + 2-Oxoglutarate <=> Oxaloacetate + L-Glutamate (R00355, EC 2.6.1.1). Catalysed by aspartate aminotransferase, cytoplasmic: AAT2; aspartate aminotransferase, mitochondrial: AAT1.
  alpha-Isopropylmalate => (2R,3S)-3-Isopropylmalate. (2R,3S)-3-Isopropylmalate <=> alpha-Isopropylmalate (R10170, EC 4.2.1.33). Catalysed by 3-isopropylmalate dehydratase: LEU1.
  (2R,3S)-3-Isopropylmalate => 4-Methyl-2-oxopentanoate. (2R,3S)-3-Isopropylmalate + NAD+ <=> 4-Methyl-2-oxopentanoate + CO2 + NADH + H+ (R10052, EC 1.1.1.85). Catalysed by 3-isopropylmalate dehydrogenase: LEU2.
  4-Methyl-2-oxopentanoate <=> L-Leucine. L-Leucine + 2-Oxoglutarate <=> 4-Methyl-2-oxopentanoate + L-Glutamate (R01090, EC 2.6.1.42). Catalysed by branched-chain amino acid aminotransferase: BAT1.
  4-Methyl-2-oxopentanoate => 3-Methylbutanoyl-CoA. 4-Methyl-2-oxopentanoate + CoA + NAD+ <=> 3-Methylbutanoyl-CoA + CO2 + NADH + H+ (R01651, EC 1.2.1.25). Catalysed by dihydrolipoyl dehydrogenase: LPD1.
  L-Alanine <=> Pyruvate. L-Alanine + Glyoxylate <=> Pyruvate + Glycine (R00369, EC 2.6.1.44). Catalysed by alanine-glyoxylate transaminase / serine-glyoxylate transaminase / serine-pyruvate transaminase: AGX1 (KLMA_20304).
  Links 2-Oxo-5-methylthiopentanoic acid and Homomethionine. 2-Oxo-5-methylthiopentanoic acid + L-Amino acid <=> Homomethionine + 2-Oxo acid (R08622, EC 2.6.1.-). Catalysed by branched-chain amino acid aminotransferase: BAT1.
  Links 2-Oxo-6-methylthiohexanoic acid and Dihomomethionine. 2-Oxo-6-methylthiohexanoic acid + L-Amino acid <=> Dihomomethionine + 2-Oxo acid (R08626, EC 2.6.1.-). Catalysed by branched-chain amino acid aminotransferase: BAT1.

Modules complete in this genome:
  Valine/isoleucine biosynthesis, pyruvate => valine / 2-oxobutanoate => isoleucine (M00019)
  Ornithine biosynthesis, glutamate => ornithine (M00028)
  Citrate cycle, first carbon oxidation, oxaloacetate => 2-oxoglutarate (M00010)
  Citrate cycle, second carbon oxidation, 2-oxoglutarate => oxaloacetate (M00011)
  Lysine biosynthesis, 2-oxoglutarate => 2-oxoadipate (M00433)
  Leucine biosynthesis, 2-oxoisovalerate => 2-oxoisocaproate (M00432)
  Pyruvate oxidation, pyruvate => acetyl-CoA (M00307)
